Cardiolipin Biosynthesis CL(14:0/18:2(9Z,11Z)/25:0/a-25:0) (PW202751)

Organism: Homo sapiens
Category: Metabolic

Description:
Cardiolipin (CL) is an important component of the inner mitochondrial membrane where it constitutes about 20% of the total lipid composition. It is essential for the optimal function of numerous enzymes that are involved in mitochondrial energy metabolism (Wikipedia). Cardiolipin biosynthesis occurs mainly in the mitochondria, but there also exists an alternative synthesis route for CDP-diacylglycerol that takes place in the endoplasmic reticulum. This second route may supplement this pathway. All membrane-localized enzymes are coloured dark green in the image. First, dihydroxyacetone phosphate (or glycerone phosphate) from glycolysis is used by the cytosolic enzyme glycerol-3-phosphate dehydrogenase [NAD(+)] to synthesize sn-glycerol 3-phosphate. Second, the mitochondrial outer membrane enzyme glycerol-3-phosphate acyltransferase esterifies an acyl-group to the sn-1 position of sn-glycerol 3-phosphate to form 1-acyl-sn-glycerol 3-phosphate (lysophosphatidic acid or LPA). Third, the enzyme 1-acyl-sn-glycerol-3-phosphate acyltransferase converts LPA into phosphatidic acid (PA or 1,2-diacyl-sn-glycerol 3-phosphate) by esterifying an acyl-group to the sn-2 position of the glycerol backbone. PA is then transferred to the inner mitochondrial membrane to continue cardiolipin synthesis. Fourth, magnesium-dependent phosphatidate cytidylyltransferase catalyzes the conversion of PA into CDP-diacylglycerol. Fifth, CDP-diacylglycerol--glycerol-3-phosphate 3-phosphatidyltransferase synthesizes phosphatidylglycerophosphate (PGP). Sixth, phosphatidylglycerophosphatase and protein-tyrosine phosphatase dephosphorylates PGP to form phosphatidylglycerol (PG). Last, cardiolipin synthase catalyzes the synthesis of cardiolipin by transferring a phosphatidyl group from a second CDP-diacylglycerol to PG. It requires a divalent metal cation cofactor.

References:
PMID 16678169, PMID 21173190, PMID 22409430, PMID 18238778